Pathway: Metabolic pathways - Alteromonas sp. BL110 (part 3 of 3)
KEGG pathway alta01100
Organism: Alteromonas sp. BL110 (Prokaryotes > Bacteria > other Gammaproteobacteria > Alteromonas)
Genes are placed on KEGG's reference pathway by orthology. The organism may not use every step.
Only part of this genome's gene assignments is listed here.

Further reactions:
  Choline <=> Betaine aldehyde. Choline + Acceptor <=> Betaine aldehyde + Reduced acceptor (R01025, EC 1.1.99.1). Catalysed by choline dehydrogenase: betA (D1814_13390).
  Nitrite <=> Ammonia. Ammonia + 3 NAD+ + 2 H2O <=> Nitrite + 3 NADH + 3 H+ (R00787, EC 1.7.1.15). Catalysed by nitrite reductase (NADH) small subunit: nirD (D1814_04510).
  Starch <=> D-Glucose 1-phosphate. Starch + Orthophosphate <=> Amylose + D-Glucose 1-phosphate (R02111, EC 2.4.1.1). Catalysed by glycogen phosphorylase: D1814_00615.
  UDP-glucuronate <=> UDP-D-galacturonate (R01385, EC 5.1.3.6). Catalysed by UDP-glucuronate 4-epimerase: D1814_13685.
  2-Oxoadipate <=> Glutaryl-CoA. 2-Oxoadipate + CoA + NAD+ <=> Glutaryl-CoA + CO2 + NADH + H+ (R01933, EC 1.2.1.-). Catalysed by dihydrolipoyl dehydrogenase: lpdA.
  Malonyl-[acyl-carrier protein] + Hexadecanoyl-[acp] <=> 3-Oxostearoyl-[acp]. Hexadecanoyl-[acp] + Malonyl-[acyl-carrier protein] <=> 3-Oxostearoyl-[acp] + Acyl-carrier protein + CO2 (R07762, EC 2.3.1.179). Catalysed by 3-oxoacyl-[acyl-carrier-protein] synthase II: fabF.
  (S)-3-Hydroxybutanoyl-CoA <=> (R)-3-Hydroxybutanoyl-CoA (R03276, EC 5.1.2.3). Catalysed by 3-hydroxyacyl-CoA dehydrogenase / enoyl-CoA hydratase / 3-hydroxybutyryl-CoA epimerase: fadJ; 3-hydroxyacyl-CoA dehydrogenase / enoyl-CoA hydratase / 3-hydroxybutyryl-CoA epimerase / enoyl-CoA isomerase: fadB.
  Crotonoyl-CoA <=> Butanoyl-CoA. Butanoyl-CoA + NAD+ <=> Crotonoyl-CoA + NADH + H+ (R01171, EC 1.3.1.44). Catalysed by enoyl-[acyl-carrier protein] reductase / trans-2-enoyl-CoA reductase (NAD+): D1814_10530.
  Propanoyl-CoA <=> 2-Methylacetoacetyl-CoA. Propanoyl-CoA + Acetyl-CoA <=> CoA + 2-Methylacetoacetyl-CoA (R00927, EC 2.3.1.16). Catalysed by acetyl-CoA acyltransferase: fadI, D1814_18945.
  2,5-Dichloro-4-oxohex-2-enedioate <=> 2,5-Dichloro-carboxymethylenebut-2-en-4-olide. 2,5-Dichloro-carboxymethylenebut-2-en-4-olide + H2O <=> 2,5-Dichloro-4-oxohex-2-enedioate (R06835, EC 3.1.1.45). Catalysed by carboxymethylenebutenolidase: D1814_13245.
  L-Glutamate <=> L-Glutamine. L-Glutamine + H2O <=> L-Glutamate + Ammonia (R00256, EC 6.3.5.5). Catalysed by carbamoyl-phosphate synthase large subunit: D1814_00945.
  L-Glutamate <=> (S)-1-Pyrroline-5-carboxylate. (S)-1-Pyrroline-5-carboxylate + NAD+ + 2 H2O <=> L-Glutamate + NADH + H+ (R00707, EC 1.2.1.88). Catalysed by RHH-type transcriptional regulator, proline utilization regulon repressor / proline dehydrogenase / delta 1-pyrroline-5-carboxylate dehydrogenase: putA.
  L-erythro-4-Hydroxyglutamate <=> L-1-Pyrroline-3-hydroxy-5-carboxylate. L-1-Pyrroline-3-hydroxy-5-carboxylate + NAD+ + 2 H2O <=> L-erythro-4-Hydroxyglutamate + NADH + H+ (R04444, EC 1.2.1.88). Catalysed by RHH-type transcriptional regulator, proline utilization regulon repressor / proline dehydrogenase / delta 1-pyrroline-5-carboxylate dehydrogenase: putA.
  L-erythro-4-Hydroxyglutamate <=> L-1-Pyrroline-3-hydroxy-5-carboxylate. L-1-Pyrroline-3-hydroxy-5-carboxylate + NADP+ + 2 H2O <=> L-erythro-4-Hydroxyglutamate + NADPH + H+ (R04445, EC 1.2.1.88). Catalysed by RHH-type transcriptional regulator, proline utilization regulon repressor / proline dehydrogenase / delta 1-pyrroline-5-carboxylate dehydrogenase: putA.
  L-erythro-4-Hydroxyglutamate <=> L-4-Hydroxyglutamate semialdehyde. L-erythro-4-Hydroxyglutamate + NADH + H+ <=> L-4-Hydroxyglutamate semialdehyde + NAD+ + H2O (R05051, EC 1.2.1.88). Catalysed by RHH-type transcriptional regulator, proline utilization regulon repressor / proline dehydrogenase / delta 1-pyrroline-5-carboxylate dehydrogenase: putA.
  (4R)-4-Hydroxy-2-oxoglutarate <=> L-erythro-4-Hydroxyglutamate. D-Aspartate + (4R)-4-Hydroxy-2-oxoglutarate <=> Oxaloacetate + L-erythro-4-Hydroxyglutamate (R05053, EC 2.6.1.21). Catalysed by D-alanine transaminase: D1814_16200.
  Glycine <=> L-2-Amino-3-oxobutanoic acid. Acetyl-CoA + Glycine <=> CoA + L-2-Amino-3-oxobutanoic acid (R00371, EC 2.3.1.29). Catalysed by glycine C-acetyltransferase: D1814_07240.
  Acetate <=> Acetyl adenylate. ATP + Acetate <=> Diphosphate + Acetyl adenylate (R00316, EC 6.2.1.1). Catalysed by acetyl-CoA synthetase: acs.
  Acetyl adenylate <=> Acetyl-CoA. Acetyl adenylate + CoA <=> AMP + Acetyl-CoA (R00236, EC 6.2.1.1). Catalysed by acetyl-CoA synthetase: acs.
  Pyruvate <=> Acetyl-CoA. Pyruvate + CoA + NAD+ <=> Acetyl-CoA + CO2 + NADH + H+ (R00209, EC 1.2.1.104). Catalysed by pyruvate dehydrogenase E1 component: aceE (D1814_12810); dihydrolipoyl dehydrogenase: lpdA.
  Pyruvate <=> D-Alanine. D-Alanine + 2-Oxoglutarate <=> Pyruvate + D-Glutamate (R01148, EC 2.6.1.21). Catalysed by D-alanine transaminase: D1814_16200.
  D-Alanine <=> D-Alanyl-D-alanine. ATP + 2 D-Alanine <=> ADP + Orthophosphate + D-Alanyl-D-alanine (R01150, EC 6.3.2.4). Catalysed by D-alanine-D-alanine ligase: D1814_12710.
  Pyruvate <=> D-Alanine. D-Amino acid + Pyruvate <=> 2-Oxo acid + D-Alanine (R01344, EC 2.6.1.21). Catalysed by D-alanine transaminase: D1814_16200.
  Phosphoenolpyruvate <=> Pyruvate. Nucleoside triphosphate + Pyruvate <=> NDP + Phosphoenolpyruvate (R02320, EC 2.7.1.40). Catalysed by pyruvate kinase: pyk.
  Oxaloacetate <=> Pyruvate. Oxaloacetate + 2 Sodium cation <=> Pyruvate + CO2 + 2 Sodium cation (R12212, EC 7.2.4.2). Catalysed by oxaloacetate decarboxylase (Na+ extruding) subunit alpha: oadA (D1814_02570); carboxybiotin decarboxylase: D1814_02565.
  2-Oxoglutarate <=> Succinyl-CoA. 2-Oxoglutarate + CoA + NAD+ <=> Succinyl-CoA + CO2 + NADH + H+ (R08549, EC 1.2.1.105). Catalysed by 2-oxoglutarate dehydrogenase E1 component: sucA (D1814_17830); dihydrolipoyl dehydrogenase: lpdA.
  2-Methylprop-2-enoyl-CoA <=> (S)-3-Hydroxyisobutyryl-CoA. 2-Methylprop-2-enoyl-CoA + H2O <=> (S)-3-Hydroxyisobutyryl-CoA (R04224, EC 4.2.1.17). Catalysed by 3-hydroxyacyl-CoA dehydrogenase / enoyl-CoA hydratase / 3-hydroxybutyryl-CoA epimerase: fadJ; 3-hydroxyacyl-CoA dehydrogenase / enoyl-CoA hydratase / 3-hydroxybutyryl-CoA epimerase / enoyl-CoA isomerase: fadB.
  (S)-3-Hydroxyisobutyrate <=> (S)-Methylmalonate semialdehyde. (S)-3-Hydroxyisobutyrate + NAD+ <=> (S)-Methylmalonate semialdehyde + NADH + H+ (R05066, EC 1.1.1.31). Catalysed by 3-hydroxyisobutyrate dehydrogenase: mmsB (D1814_11235).
  (S)-Methylmalonate semialdehyde <=> Propanoyl-CoA. (S)-Methylmalonate semialdehyde + CoA + NAD+ <=> Propanoyl-CoA + CO2 + NADH + H+ (R00935, EC 1.2.1.27). Catalysed by malonate-semialdehyde dehydrogenase (acetylating) / methylmalonate-semialdehyde dehydrogenase: mmsA.
  D-Phenylalanine <=> Phenylpyruvate. D-Phenylalanine + 2-Oxoglutarate <=> Phenylpyruvate + D-Glutamate (R01582, EC 2.6.1.21). Catalysed by D-alanine transaminase: D1814_16200.
  L-Phenylalanine <=> 2-Phenylacetamide. L-Phenylalanine + Oxygen <=> 2-Phenylacetamide + CO2 (R00698, EC 1.11.1.21). Catalysed by catalase-peroxidase: katG (D1814_10515), katG (D1814_11110).
  Mandelonitrile <=> Prunasin. Prunasin + H2O <=> Mandelonitrile + D-Glucose (R02558, EC 3.2.1.21). Catalysed by beta-glucosidase: D1814_07730, D1814_08945.
  Prunasin <=> Amygdalin. Prunasin + D-Glucose <=> Amygdalin + H2O (R02985, EC 3.2.1.21). Catalysed by beta-glucosidase: D1814_07730, D1814_08945.
  Quercetin <=> Isoquercitrin. Isoquercitrin + H2O <=> Quercetin + beta-D-Glucose (R13065, EC 3.2.1.21). Catalysed by beta-glucosidase: D1814_07730, D1814_08945.
  4-Coumaryl alcohol <=> p-Hydroxyphenyl lignin (R04007, EC 1.11.1.21). Catalysed by catalase-peroxidase: katG.
  Coniferyl alcohol <=> Guaiacyl lignin (R02596, EC 1.11.1.21). Catalysed by catalase-peroxidase: katG.
  Sinapyl alcohol <=> Syringyl lignin (R03919, EC 1.11.1.21). Catalysed by catalase-peroxidase: katG.
  Itaconate <=> Itaconyl-CoA. ATP + Itaconate + CoA <=> ADP + Orthophosphate + Itaconyl-CoA (R02404, EC 6.2.1.5). Catalysed by succinyl-CoA synthetase alpha subunit: D1814_17815.
  GDP <=> GTP. GTP + Pyruvate <=> GDP + Phosphoenolpyruvate (R00430, EC 2.7.1.40). Catalysed by pyruvate kinase: pyk.
  Tetrahydrofolate <=> 10-Formyltetrahydrofolate. 10-Formyltetrahydrofolate + H2O <=> Formate + Tetrahydrofolate (R00944, EC 3.5.1.10). Catalysed by formyltetrahydrofolate deformylase: purU (D1814_05795).
  Thiosulfate <=> Sulfite. Thiosulfate + Cyanide ion <=> Sulfite + Thiocyanate (R01931, EC 2.8.1.1). Catalysed by thiosulfate sulfurtransferase: glpE (D1814_07230).
  AMP <=> Adenine. AMP + Diphosphate <=> Adenine + 5-Phospho-alpha-D-ribose 1-diphosphate (R00190, EC 2.4.2.7). Catalysed by adenine phosphoribosyltransferase: D1814_14555.
  dATP <=> dADP. dATP + Pyruvate <=> dADP + Phosphoenolpyruvate (R01138, EC 2.7.1.40). Catalysed by pyruvate kinase: pyk.
  1-(5'-Phosphoribosyl)-5-amino-4-imidazolecarboxamide <=> 5-Amino-4-imidazolecarboxyamide. 1-(5'-Phosphoribosyl)-5-amino-4-imidazolecarboxamide + Diphosphate <=> 5-Amino-4-imidazolecarboxyamide + 5-Phospho-alpha-D-ribose 1-diphosphate (R04378, EC 2.4.2.7). Catalysed by adenine phosphoribosyltransferase: D1814_14555.
  Dimethylallyl diphosphate <=> tRNA containing 6-isopentenyladenosine. Dimethylallyl diphosphate + tRNA adenine <=> Diphosphate + tRNA containing 6-isopentenyladenosine (R01122, EC 2.5.1.75). Catalysed by tRNA dimethylallyltransferase: miaA (D1814_09210).
  Cytidine <=> Uridine. Cytidine + H2O <=> Uridine + Ammonia (R01878, EC 3.5.4.5). Catalysed by cytidine deaminase: cdd (D1814_17970).
  dUDP <=> dUMP. ATP + dUMP <=> ADP + dUDP (R02098, EC 2.7.4.9). Catalysed by dTMP kinase: D1814_19010.
  Glutaconyl-1-CoA <=> Crotonoyl-CoA. Glutaconyl-1-CoA <=> Crotonoyl-CoA + CO2 (R03028, EC 1.3.8.6, 7.2.4.5). Catalysed by carboxybiotin decarboxylase: D1814_02565.
  D-Lysine <=> 6-Amino-2-oxohexanoate. D-Lysine + 2-Oxo acid <=> 6-Amino-2-oxohexanoate + D-Amino acid (R02851, EC 2.6.1.21). Catalysed by D-alanine transaminase: D1814_16200.
  Thiamin diphosphate <=> Thiamin monophosphate. Thiamin diphosphate + H2O <=> Thiamin monophosphate + Orthophosphate (R00615, EC 3.6.1.-). Catalysed by ribosome biogenesis GTPase / thiamine phosphate phosphatase: rsgA.
  2-Polyprenyl-6-methoxyphenol <=> 2-Polyprenyl-6-methoxy-1,4-benzoquinone. 2-Polyprenyl-6-methoxyphenol + Oxygen <=> 2-Polyprenyl-6-methoxy-1,4-benzoquinone + H2O (R08773, EC 1.14.13.-). Catalysed by 2-octaprenyl-6-methoxyphenol hydroxylase: D1814_12925.
  2-Polyprenyl-3-methyl-6-methoxy-1,4-benzoquinone <=> 2-Polyprenyl-3-methyl-5-hydroxy-6-methoxy-1,4-benzoquinone. 2-Polyprenyl-3-methyl-6-methoxy-1,4-benzoquinone + Reduced acceptor + Oxygen <=> 2-Polyprenyl-3-methyl-5-hydroxy-6-methoxy-1,4-benzoquinone + Acceptor + H2O (R08775, EC 1.14.13.-). Catalysed by 3-demethoxyubiquinol 3-hydroxylase: ubiF.
  Links Ubiquinol and Ubiquinone. 2 Ubiquinol + Oxygen + 8 H+ <=> 2 Ubiquinone + 2 H2O + 8 H+ (R11335, EC 7.1.1.3). Catalysed by cytochrome o ubiquinol oxidase subunit I: cyoB (D1814_08435).
  UDP-N-acetylmuramoyl-L-alanyl-gamma-D-glutamyl-meso-2,6-diaminopimelate <=> UDP-N-acetylmuramoyl-L-alanyl-D-glutamyl-6-carboxy-L-lysyl-D-alanyl-D-alanine. ATP + UDP-N-acetylmuramoyl-L-alanyl-gamma-D-glutamyl-meso-2,6-diaminopimelate + D-Alanyl-D-alanine <=> ADP + Orthophosphate + UDP-N-acetylmuramoyl-L-alanyl-D-glutamyl-6-carboxy-L-lysyl-D-alanyl-D-alanine (R04617, EC 6.3.2.10). Catalysed by UDP-N-acetylmuramoyl-tripeptide--D-alanyl-D-alanine ligase: murF (D1814_12680).
  Undecaprenyl-diphospho-N-acetylmuramoyl-L-alanyl-D-glutamyl-meso-2,6-diaminopimeloyl-D-alanyl-D-alanine <=> Undecaprenyl-diphospho-N-acetylmuramoyl-(N-acetylglucosamine)-L-alanyl-D-glutamyl-meso-2,6-diaminopimeloyl-D-alanyl-D-alanine. Undecaprenyl-diphospho-N-acetylmuramoyl-L-alanyl-D-glutamyl-meso-2,6-diaminopimeloyl-D-alanyl-D-alanine + UDP-N-acetyl-alpha-D-glucosamine <=> Undecaprenyl-diphospho-N-acetylmuramoyl-(N-acetylglucosamine)-L-alanyl-D-glutamyl-meso-2,6-diaminopimeloyl-D-alanyl-D-alanine + UDP (R05032, EC 2.4.1.227). Catalysed by UDP-N-acetylglucosamine--N-acetylmuramyl-(pentapeptide) pyrophosphoryl-undecaprenol N-acetylglucosamine transferase: murG (D1814_12700).
  UDP-glucose <=> Cellulose. UDP-glucose + Cellulose <=> UDP + Cellulose (R02889, EC 2.4.1.12). Catalysed by cellulose synthase (UDP-forming): bcsA (D1814_10745).
  Cellobiose <=> D-Glucose. Cellobiose + H2O <=> 2 D-Glucose (R00306, EC 3.2.1.21). Catalysed by beta-glucosidase: D1814_07730, D1814_08945.
  Cellodextrin <=> Cellobiose. Cellodextrin + (n-2) H2O <=> (n-2) D-Glucose + Cellobiose (R02887, EC 3.2.1.21). Catalysed by beta-glucosidase: D1814_07730, D1814_08945.
  beta-D-Glucoside <=> D-Glucose. beta-D-Glucoside + H2O <=> D-Glucose + ROH (R03527, EC 3.2.1.21). Catalysed by beta-glucosidase: D1814_07730, D1814_08945.
  L-Formylkynurenine <=> Formylanthranilate. L-Formylkynurenine + H2O <=> Formylanthranilate + L-Alanine (R03936, EC 3.7.1.3). Catalysed by kynureninase: kynU.
  Anthranilate <=> L-Kynurenine. L-Kynurenine + H2O <=> Anthranilate + L-Alanine (R00987, EC 3.7.1.3). Catalysed by kynureninase: kynU.
  3-Hydroxyanthranilate <=> Cinnavalininate. 2 3-Hydroxyanthranilate + 4 Oxygen <=> Cinnavalininate + 2 Superoxide + 2 Hydrogen peroxide + 2 H+ (R02670, EC 1.11.1.21). Catalysed by catalase-peroxidase: katG.
  dGDP <=> dGTP. dGTP + Pyruvate <=> dGDP + Phosphoenolpyruvate (R01858, EC 2.7.1.40). Catalysed by pyruvate kinase: pyk.
  L-Alanine <=> Pyruvate. L-Alanine + NAD+ + H2O <=> Pyruvate + Ammonia + NADH + H+ (R00396, EC 1.4.1.1). Catalysed by alanine dehydrogenase: ald (D1814_16725).
  L-Alanine <=> D-Alanine (R00401, EC 5.1.1.1). Catalysed by alanine racemase: alr (D1814_05100).
  D-Arginine <=> 5-Guanidino-2-oxopentanoate. D-Arginine + 2-Oxo acid <=> 5-Guanidino-2-oxopentanoate + D-Amino acid (R02924, EC 2.6.1.21). Catalysed by D-alanine transaminase: D1814_16200.
  O-Phospho-L-serine <=> L-Cysteine. O-Phospho-L-serine + Hydrogen sulfide <=> L-Cysteine + Orthophosphate (R07274, EC 2.5.1.47). Catalysed by cysteine synthase: D1814_02265.
  Thymidine <=> dTMP. ATP + Thymidine <=> ADP + dTMP (R01567, EC 2.7.1.21). Catalysed by thymidine kinase: D1814_13470.
  7,8-Diaminononanoate <=> 8-Amino-7-(carboxyamino)nonanoate. 7,8-Diaminononanoate + CO2 <=> 8-Amino-7-(carboxyamino)nonanoate (R12933, EC 6.3.3.3). Catalysed by dethiobiotin synthetase: bioD.
  3-Hydroxypimeloyl-CoA <=> 3-Oxopimeloyl-CoA. 3-Hydroxypimeloyl-CoA + NAD+ <=> 3-Oxopimeloyl-CoA + NADH + H+ (R05305, EC 1.1.1.35). Catalysed by 3-hydroxyacyl-CoA dehydrogenase / enoyl-CoA hydratase / 3-hydroxybutyryl-CoA epimerase: fadJ; 3-hydroxyacyl-CoA dehydrogenase / enoyl-CoA hydratase / 3-hydroxybutyryl-CoA epimerase / enoyl-CoA isomerase: fadB.
  3-Oxopimeloyl-CoA <=> Glutaryl-CoA. 3-Oxopimeloyl-CoA + CoA <=> Glutaryl-CoA + Acetyl-CoA (R05586, EC 2.3.1.16). Catalysed by acetyl-CoA acyltransferase: fadI, D1814_18945.
  Biotin <=> Biotinyl-5'-AMP. ATP + Biotin <=> Diphosphate + Biotinyl-5'-AMP (R01074, EC 6.3.4.15). Catalysed by BirA family transcriptional regulator, biotin operon repressor / biotin---[acetyl-CoA-carboxylase] ligase: birA (D1814_10270).
  Biotinyl-5'-AMP <=> Holo-[carboxylase]. Biotinyl-5'-AMP + Apo-[carboxylase] <=> AMP + Holo-[carboxylase] (R05145, EC 6.3.4.15). Catalysed by BirA family transcriptional regulator, biotin operon repressor / biotin---[acetyl-CoA-carboxylase] ligase: birA.
  Naringenin <=> Naringenin 7-O-beta-D-glucoside. Naringenin 7-O-beta-D-glucoside + H2O <=> Naringenin + beta-D-Glucose (R13081, EC 3.2.1.21). Catalysed by beta-glucosidase: D1814_07730, D1814_08945.
  (S)-4-Hydroxymandelonitrile <=> Dhurrin. Dhurrin + H2O <=> (S)-4-Hydroxymandelonitrile + beta-D-Glucose (R10035, EC 3.2.1.21). Catalysed by beta-glucosidase: D1814_07730, D1814_08945.
  S-Formylglutathione <=> Formate. S-Formylglutathione + H2O <=> Formate + Glutathione (R00527, EC 3.1.2.12). Catalysed by S-formylglutathione hydrolase: fghA (D1814_10850).
  Ureidoacrylate <=> Aminoacrylate. Ureidoacrylate + H2O <=> Aminoacrylate + Carbamate (R09980, EC 3.5.1.110). Catalysed by ureidoacrylate peracid hydrolase: rutB.
  5-Oxoproline <=> L-Glutamate. ATP + 5-Oxoproline + 2 H2O <=> ADP + Orthophosphate + L-Glutamate (R00251, EC 3.5.2.9). Catalysed by 5-oxoprolinase (ATP-hydrolysing) subunit A: pxpA (D1814_16185).
  Propanoate <=> Propanoyl-CoA. ATP + Propanoate + CoA <=> AMP + Diphosphate + Propanoyl-CoA (R00925, EC 6.2.1.1). Catalysed by acetyl-CoA synthetase: acs.
  L-Glutamate 5-semialdehyde <=> L-Glutamate. L-Glutamate 5-semialdehyde + NAD+ + H2O <=> L-Glutamate + NADH + H+ (R00245, EC 1.2.1.88). Catalysed by RHH-type transcriptional regulator, proline utilization regulon repressor / proline dehydrogenase / delta 1-pyrroline-5-carboxylate dehydrogenase: putA.
  3'-Phosphoadenylyl sulfate <=> Adenylyl sulfate. 3'-Phosphoadenylyl sulfate + H2O <=> Adenylyl sulfate + Orthophosphate (R00508, EC 3.1.3.7). Catalysed by 3'(2'), 5'-bisphosphate nucleotidase: cysQ (D1814_01945), cysQ (D1814_08145).
  Lactose <=> alpha-D-Glucose + D-Galactose. Lactose + H2O <=> alpha-D-Glucose + D-Galactose (R01678, EC 3.2.1.23). Catalysed by beta-galactosidase: D1814_06240.
  sn-Glycerol 3-phosphate <=> Glycerol. ATP + Glycerol <=> ADP + sn-Glycerol 3-phosphate (R00847, EC 2.7.1.30). Catalysed by glycerol kinase: glpK (D1814_06405).
  N-Acetyl-D-glucosamine 6-phosphate <=> D-Glucosamine 6-phosphate. N-Acetyl-D-glucosamine 6-phosphate + H2O <=> D-Glucosamine 6-phosphate + Acetate (R02059, EC 3.5.1.25). Catalysed by N-acetylglucosamine-6-phosphate deacetylase: nagA (D1814_12965).
  N-Acetyl-D-glucosamine 6-phosphate <=> N-Acetylmuramic acid 6-phosphate. (R)-Lactate + N-Acetyl-D-glucosamine 6-phosphate <=> N-Acetylmuramic acid 6-phosphate + H2O (R08555, EC 4.2.1.126). Catalysed by N-acetylmuramic acid 6-phosphate etherase: murQ (D1814_05105).
  CDP-diacylglycerol <=> Phosphatidylglycerophosphate. CDP-diacylglycerol + sn-Glycerol 3-phosphate <=> CMP + Phosphatidylglycerophosphate (R01801, EC 2.7.8.5). Catalysed by CDP-diacylglycerol---glycerol-3-phosphate 3-phosphatidyltransferase: pgsA (D1814_16845).
  D-Ornithine <=> 5-Amino-2-oxopentanoic acid. D-Ornithine + 2-Oxo acid <=> 5-Amino-2-oxopentanoic acid + D-Amino acid (R02459, EC 2.6.1.21). Catalysed by D-alanine transaminase: D1814_16200.
  Lactosylceramide <=> Glucosylceramide. Lactosylceramide + H2O <=> Glucosylceramide + D-Galactose (R03355, EC 3.2.1.23). Catalysed by beta-galactosidase: D1814_06240.
  Glutathione <=> Cys-Gly. Glutathione + H2O <=> Cys-Gly + L-Glutamate (R00494, EC 3.4.19.13). Catalysed by gamma-glutamyltranspeptidase / glutathione hydrolase: ggt (D1814_05130), ggt (D1814_05735), ggt (D1814_16360).
  Cys-Gly <=> Glycine + L-Cysteine. Cys-Gly + H2O <=> L-Cysteine + Glycine (R00899, EC 3.4.11.23). Catalysed by PepB aminopeptidase: pepB (D1814_09635).
  Glutathione <=> (5-L-Glutamyl)-L-amino acid. Glutathione + L-Amino acid <=> Cys-Gly + (5-L-Glutamyl)-L-amino acid (R01262, EC 2.3.2.2). Catalysed by gamma-glutamyltranspeptidase / glutathione hydrolase: ggt.
  R-S-Glutathione <=> R-S-Cysteinylglycine. R-S-Glutathione + H2O <=> R-S-Cysteinylglycine + L-Glutamate (R03916, EC 2.3.2.2). Catalysed by gamma-glutamyltranspeptidase / glutathione hydrolase: ggt.
  R-S-Cysteinylglycine <=> S-Substituted L-cysteine. R-S-Cysteinylglycine + H2O <=> S-Substituted L-cysteine + Glycine (R04951, EC 3.4.11.23). Catalysed by PepB aminopeptidase: pepB.
  Peptide <=> L-Proline. Peptide + H2O <=> L-Proline + Peptide (R00135, EC 3.4.11.5). Catalysed by proline iminopeptidase: pip (D1814_09700).
  L-Asparagine <=> L-Aspartate. ATP + L-Aspartate + L-Glutamine + H2O <=> AMP + Diphosphate + L-Asparagine + L-Glutamate (R00578, EC 6.3.5.4). Catalysed by asparagine synthase (glutamine-hydrolysing): D1814_01975.
  Ethanol <=> Acetaldehyde. Ethanol + NADP+ <=> Acetaldehyde + NADPH + H+ (R00746, EC 1.1.1.2). Catalysed by alcohol dehydrogenase (NADP+): D1814_09015; alcohol/geraniol dehydrogenase (NADP+): D1814_00750.
  ADP-ribose <=> D-Ribose 5-phosphate. ADP-ribose + H2O <=> AMP + D-Ribose 5-phosphate (R01054, EC 3.6.1.-). Catalysed by ADP compounds hydrolase: nudE (D1814_08150).
  (R)-S-Lactoylglutathione <=> (R)-Lactate. (R)-S-Lactoylglutathione + H2O <=> Glutathione + (R)-Lactate (R01736, EC 3.1.2.6). Catalysed by hydroxyacylglutathione hydrolase: D1814_10690.
  O-Acetyl-L-homoserine <=> L-Homoserine. Acetyl-CoA + L-Homoserine <=> CoA + O-Acetyl-L-homoserine (R01776, EC 2.3.1.31). Catalysed by homoserine O-acetyltransferase/O-succinyltransferase: D1814_01020.
  Nicotinamide D-ribonucleotide <=> NAD+. ATP + Nicotinamide D-ribonucleotide <=> Diphosphate + NAD+ (R00137, EC 2.7.7.18). Catalysed by nicotinate-nucleotide adenylyltransferase: nadD.
  Deoxycytidine <=> Deoxyuridine. Deoxycytidine + H2O <=> Deoxyuridine + Ammonia (R02485, EC 3.5.4.5). Catalysed by cytidine deaminase: cdd.
  Deoxyuridine <=> dUMP. ATP + Deoxyuridine <=> ADP + dUMP (R02099, EC 2.7.1.21). Catalysed by thymidine kinase: D1814_13470.
  (R)-S-Lactoylglutathione <=> Methylglyoxal. (R)-S-Lactoylglutathione <=> Glutathione + Methylglyoxal (R02530, EC 4.4.1.5). Catalysed by lactoylglutathione lyase: gloA (D1814_02075), gloA (D1814_13270).
  UDP-N-acetylmuramoyl-L-alanine <=> UDP-N-acetylmuramoyl-L-alanyl-D-glutamate. ATP + UDP-N-acetylmuramoyl-L-alanine + D-Glutamate <=> ADP + Orthophosphate + UDP-N-acetylmuramoyl-L-alanyl-D-glutamate (R02783, EC 6.3.2.9). Catalysed by UDP-N-acetylmuramoylalanine--D-glutamate ligase: murD (D1814_12690).
  UDP-N-acetylmuramoyl-L-alanyl-gamma-D-glutamyl-L-lysine <=> UDPMurNAc(oyl-L-Ala-D-gamma-Glu-L-Lys-D-Ala-D-Ala). ATP + UDP-N-acetylmuramoyl-L-alanyl-gamma-D-glutamyl-L-lysine + D-Alanyl-D-alanine <=> ADP + Orthophosphate + UDPMurNAc(oyl-L-Ala-D-gamma-Glu-L-Lys-D-Ala-D-Ala) (R04573, EC 6.3.2.10). Catalysed by UDP-N-acetylmuramoyl-tripeptide--D-alanyl-D-alanine ligase: murF.
  MurAc(oyl-L-Ala-D-gamma-Glu-L-Lys-D-Ala-D-Ala)-diphospho-undecaprenol <=> Undecaprenyl-diphospho-N-acetylmuramoyl-(N-acetylglucosamine)-L-alanyl-gamma-D-glutamyl-L-lysyl-D-alanyl-D-alanine. MurAc(oyl-L-Ala-D-gamma-Glu-L-Lys-D-Ala-D-Ala)-diphospho-undecaprenol + UDP-N-acetyl-alpha-D-glucosamine <=> Undecaprenyl-diphospho-N-acetylmuramoyl-(N-acetylglucosamine)-L-alanyl-gamma-D-glutamyl-L-lysyl-D-alanyl-D-alanine + UDP (R05662, EC 2.4.1.227). Catalysed by UDP-N-acetylglucosamine--N-acetylmuramyl-(pentapeptide) pyrophosphoryl-undecaprenol N-acetylglucosamine transferase: murG.
  Cyanate <=> Carbamate. Cyanate + H+ + HCO3- <=> CO2 + Carbamate (R03546, EC 4.2.1.104). Catalysed by cyanate lyase: cynS (D1814_00655).
  Carbamate <=> Carbamoyl phosphate. ATP + Carbamate <=> ADP + Carbamoyl phosphate (R01395, EC 6.3.5.5). Catalysed by carbamoyl-phosphate synthase large subunit: D1814_00945.
  L-Selenocysteine <=> L-Alanine + Hydrogen selenide. L-Selenocysteine + Reduced acceptor <=> Hydrogen selenide + L-Alanine + Acceptor (R03599, EC 4.4.1.16). Catalysed by cysteine desulfurase / selenocysteine lyase: D1814_13885.
  Glutaminyl-tRNA <=> L-Glutamine. ATP + L-Glutamine + tRNA(Gln) <=> AMP + Diphosphate + Glutaminyl-tRNA (R03652, EC 6.1.1.18). Catalysed by glutaminyl-tRNA synthetase: glnS (D1814_17745).
  3-Hydroxyisovaleryl-CoA <=> 3-Methylcrotonyl-CoA. 3-Hydroxyisovaleryl-CoA <=> 3-Methylcrotonyl-CoA + H2O (R04137, EC 4.2.1.17). Catalysed by 3-hydroxyacyl-CoA dehydrogenase / enoyl-CoA hydratase / 3-hydroxybutyryl-CoA epimerase: fadJ; 3-hydroxyacyl-CoA dehydrogenase / enoyl-CoA hydratase / 3-hydroxybutyryl-CoA epimerase / enoyl-CoA isomerase: fadB.
  (2S,3S)-3-Hydroxy-2-methylbutanoyl-CoA <=> 2-Methylacetoacetyl-CoA. (2S,3S)-3-Hydroxy-2-methylbutanoyl-CoA + NAD+ <=> 2-Methylacetoacetyl-CoA + NADH + H+ (R04203, EC 1.1.1.35). Catalysed by 3-hydroxyacyl-CoA dehydrogenase / enoyl-CoA hydratase / 3-hydroxybutyryl-CoA epimerase: fadJ; 3-hydroxyacyl-CoA dehydrogenase / enoyl-CoA hydratase / 3-hydroxybutyryl-CoA epimerase / enoyl-CoA isomerase: fadB.
  (2S,3S)-3-Hydroxy-2-methylbutanoyl-CoA <=> 2-Methylbut-2-enoyl-CoA. (2S,3S)-3-Hydroxy-2-methylbutanoyl-CoA <=> 2-Methylbut-2-enoyl-CoA + H2O (R04204, EC 4.2.1.17). Catalysed by 3-hydroxyacyl-CoA dehydrogenase / enoyl-CoA hydratase / 3-hydroxybutyryl-CoA epimerase: fadJ; 3-hydroxyacyl-CoA dehydrogenase / enoyl-CoA hydratase / 3-hydroxybutyryl-CoA epimerase / enoyl-CoA isomerase: fadB.
  Ethanol <=> Acetaldehyde. Ethanol + 2 Ferricytochrome c <=> 2 Ferrocytochrome c + Acetaldehyde + 2 H+ (R05198, EC 1.1.2.8). Catalysed by alcohol dehydrogenase (cytochrome c): D1814_02280.
  Chloroacetaldehyde <=> 2-Chloroethanol. 2-Chloroethanol + 2 Ferricytochrome c <=> Chloroacetaldehyde + 2 Ferrocytochrome c + 2 H+ (R05285, EC 1.1.2.8). Catalysed by alcohol dehydrogenase (cytochrome c): D1814_02280.
  cis-2-Chloro-4-carboxymethylenebut-2-en-1,4-olide <=> 2-Chloromaleylacetate. cis-2-Chloro-4-carboxymethylenebut-2-en-1,4-olide + H2O <=> 2-Chloromaleylacetate (R05511, EC 3.1.1.45). Catalysed by carboxymethylenebutenolidase: D1814_13245.
  4-Fluoromuconolactone <=> 2-Maleylacetate. 4-Fluoromuconolactone + H2O <=> 2-Maleylacetate + Hydrofluoric acid (R08121, EC 3.1.1.45). Catalysed by carboxymethylenebutenolidase: D1814_13245.
  Linamarin <=> Acetone cyanohydrin. Linamarin + H2O <=> Acetone cyanohydrin + beta-D-Glucose (R10040, EC 3.2.1.21). Catalysed by beta-glucosidase: D1814_07730, D1814_08945.
  (S)-2-Aminobutanoate <=> 2-Oxobutanoate. (S)-2-Aminobutanoate + 2-Oxoglutarate <=> 2-Oxobutanoate + L-Glutamate (R10991, EC 2.6.1.42). Catalysed by branched-chain amino acid aminotransferase: D1814_05935.
  H. pylori KDO2-lipid IVA <=> Stearoyl-KDO2-lipid IVA. Octadecanoyl-[acyl-carrier protein] + H. pylori KDO2-lipid IVA <=> Stearoyl-KDO2-lipid IVA + Acyl-carrier protein (R12193, EC 2.3.1.-). Catalysed by Kdo2-lipid IVA lauroyltransferase/acyltransferase: lpxL.
  Acyl-[acyl-carrier protein] <=> Acyl phosphate. Acyl-[acyl-carrier protein] + Orthophosphate <=> Acyl phosphate + Acyl-carrier protein (R12240, EC 2.3.1.274). Catalysed by phosphate acyltransferase: plsX (D1814_19050).
  Daidzin <=> Daidzein. Daidzin + H2O <=> Daidzein + beta-D-Glucose (R13051, EC 3.2.1.21). Catalysed by beta-glucosidase: D1814_07730, D1814_08945.
  Acyl-[acyl-carrier protein] + Malonyl-[acyl-carrier protein] <=> 3-Oxoacyl-[acyl-carrier protein] + CO2 + Acyl-carrier protein (R02768, EC 2.3.1.179). Catalysed by 3-oxoacyl-[acyl-carrier-protein] synthase II: fabF.

Other genes on the map:
  ccoN (D1814_17200): cytochrome c oxidase cbb3-type subunit I [K00404; EC 7.1.1.9]
  ccoO (D1814_17195): cytochrome c oxidase cbb3-type subunit II [K00405]
  ccoP (D1814_17185): cytochrome c oxidase cbb3-type subunit III [K00406]
  petA (D1814_04040): ubiquinol-cytochrome c reductase iron-sulfur subunit [K00411; EC 7.1.1.8]
  cydX (D1814_08920): cytochrome bd-I ubiquinol oxidase subunit X [K00424; EC 7.1.1.7]
  atpA (D1814_07660): F-type H+/Na+-transporting ATPase subunit alpha [K02111; EC 7.1.2.2, 7.2.2.1]
  ctaD (D1814_07945): cytochrome c oxidase subunit I [K02274; EC 7.1.1.9]
  coxB (D1814_07940): cytochrome c oxidase subunit II [K02275; EC 7.1.1.9]
  cyoD (D1814_08445): cytochrome o ubiquinol oxidase subunit IV [K02300]
  mrcB (D1814_05770): penicillin-binding protein 1B [K05365; EC 2.4.99.28, 3.4.16.4]
  mrdA (D1814_18325): penicillin-binding protein 2 [K05515; EC 3.4.16.4]

Modules complete in this genome:
  Valine/isoleucine biosynthesis, pyruvate => valine / 2-oxobutanoate => isoleucine (M00019)
  Cysteine biosynthesis, serine => cysteine (M00021)
  Shikimate pathway, phosphoenolpyruvate + erythrose-4P => chorismate (M00022)
  Histidine biosynthesis, PRPP => histidine (M00026)
  De novo purine biosynthesis, PRPP + glutamine => IMP (M00048)
  Cytochrome c oxidase, cbb3-type (M00156)
  CMP-KDO biosynthesis, ribulose-5P => CMP-KDO (M00063)
  Succinate dehydrogenase, prokaryotes (M00149)
  Citrate cycle, first carbon oxidation, oxaloacetate => 2-oxoglutarate (M00010)
  Citrate cycle, second carbon oxidation, 2-oxoglutarate => oxaloacetate (M00011)
  Glyoxylate cycle (M00012)
  Glycolysis, core module involving three-carbon compounds (M00002)
  Gluconeogenesis, oxaloacetate => fructose-6P (M00003)
  Pentose phosphate pathway, oxidative phase, glucose-6P => ribulose-5P (M00006)
  Glycolysis (Embden-Meyerhof pathway), glucose => pyruvate (M00001)
  Ubiquinone biosynthesis, prokaryotes, chorismate (+ polyprenyl-PP) => ubiquinol (M00117)
  Pentose phosphate pathway, non-oxidative phase, fructose-6P => ribose-5P (M00007)
  Entner-Doudoroff pathway, glucose-6P => glyceraldehyde-3P + pyruvate (M00008)
  Lysine biosynthesis, succinyl-DAP pathway, aspartate => lysine (M00016)
  Heme biosynthesis, plants and bacteria, glutamate => heme (M00121)
  Biotin biosynthesis, pimeloyl-ACP/CoA => biotin (M00123)
  Pyridoxal phosphate biosynthesis, erythrose-4P => pyridoxal-P (M00124)
  Assimilatory sulfate reduction, sulfate => H2S (M00176)
  Cytochrome bc1 complex respiratory unit (M00151)
  Cytochrome c oxidase, prokaryotes (M00155)
  UDP-Glc biosynthesis, Glc => UDP-Glc (M00549)
  Galactose degradation, Leloir pathway, galactose => alpha-D-glucose-1P (M00632)
  Isoleucine biosynthesis, threonine => 2-oxobutanoate => isoleucine (M00570)
  F-type ATPase, prokaryotes and chloroplasts (M00157)
  Leucine biosynthesis, 2-oxoisovalerate => 2-oxoisocaproate (M00432)
  Fatty acid biosynthesis, elongation (M00083)
  beta-Oxidation (M00087)
  Phosphatidylethanolamine (PE) biosynthesis, PA => PS => PE (M00093)
  Glycogen degradation, glycogen => glucose-6P (M00855)
  dTDP-L-Rha biosynthesis, Glc-1P => dTDP-L-Rha (M00793)
  Glycogen biosynthesis, glucose-1P => glycogen/starch (M00854)
  Lipoic acid biosynthesis, plants and bacteria, octanoyl-ACP => dihydrolipoyl-E2/H (M00881)
  Proline degradation, proline => glutamate (M00970)
  UDP-GlcNAc biosynthesis, prokaryotes, Fru-6P => UDP-GlcNAc (M00909)
  UDP-MurNAc biosynthesis, Fru-6P => UDP-MurNAc (M00995)
  UDP-GlcA/GalA biosynthesis, UDP-Glc => UDP-GlcA => UDP-GalA (M00999)
